Monobactam biosynthesis - Bradyrhizobium brasilense 5G1B
KEGG pathway baut00261
Organism: Bradyrhizobium brasilense 5G1B (Prokaryotes > Bacteria > Alphaproteobacteria > Bradyrhizobium)
Projected from a reference pathway through KEGG orthologs, so not all of it need apply to this organism.
Class: Metabolism > Biosynthesis of other secondary metabolites

Reactions:
  L-Aspartate => 4-Phospho-L-aspartate. ATP + L-Aspartate <=> ADP + 4-Phospho-L-aspartate (R00480, EC 2.7.2.4). Catalysed by aspartate kinase: QA635_17640, QA635_40775.
  Sulfate => Adenylyl sulfate. ATP + Sulfate <=> Diphosphate + Adenylyl sulfate (R00529, EC 2.7.7.4). Catalysed by bifunctional enzyme CysN/CysC: cysN (QA635_31830), cysC (QA635_37925); sulfate adenylyltransferase subunit 2: cysD (QA635_31835), cysD (QA635_37920).
  Pyruvate + L-Aspartate 4-semialdehyde => (2S,4S)-4-Hydroxy-2,3,4,5-tetrahydrodipicolinate. L-Aspartate 4-semialdehyde + Pyruvate <=> (2S,4S)-4-Hydroxy-2,3,4,5-tetrahydrodipicolinate + H2O (R10147, EC 4.3.3.7). Catalysed by 4-hydroxy-tetrahydrodipicolinate synthase: QA635_11370, dapA (QA635_12550), QA635_19185, dapA (QA635_20180), QA635_23230, QA635_35715.
  (2S,4S)-4-Hydroxy-2,3,4,5-tetrahydrodipicolinate => 2,3,4,5-Tetrahydrodipicolinate. 2,3,4,5-Tetrahydrodipicolinate + NAD+ + H2O <=> (2S,4S)-4-Hydroxy-2,3,4,5-tetrahydrodipicolinate + NADH + H+ (R04198, EC 1.17.1.8). Catalysed by 4-hydroxy-tetrahydrodipicolinate reductase: dapB (QA635_00825).
  (2S,4S)-4-Hydroxy-2,3,4,5-tetrahydrodipicolinate => 2,3,4,5-Tetrahydrodipicolinate. 2,3,4,5-Tetrahydrodipicolinate + NADP+ + H2O <=> (2S,4S)-4-Hydroxy-2,3,4,5-tetrahydrodipicolinate + NADPH + H+ (R04199, EC 1.17.1.8). Catalysed by 4-hydroxy-tetrahydrodipicolinate reductase: dapB.

Other genes on the map:
  QA635_01915: aspartate-semialdehyde dehydrogenase [K00133; EC 1.2.1.11]
  QA635_22690: aspartate-semialdehyde dehydrogenase [K00133; EC 1.2.1.11]
